seed:Coenzyme A Biosynthesis/Aspartate and Oxoisovalerate to Pantothenate in Escherichia coli K-12
Subsystem of Escherichia coli str. K-12 substr. MG1655 merged with RP_model_1_1 (brsynth/rptools), a genome-scale metabolic model of Escherichia coli K-12. It holds 4 reactions and 4 genes.
The model file names no subsystems; reactions are grouped by the subsystem or pathway that their identifiers have in BiGG, VMH, KEGG or MetaCyc, so a group may be only a fragment of its pathway.

1. R2C8CA8CB, EC 2.7.1.24
   ATP + 3'-dephospho-CoA → H(+) + CoA + ADP  (cytoplasm)
   Genes: COAE_ECOLI

2. R7D04639E, EC 4.1.1.11, 4.1.1.15
   H(+) + L-aspartate → CO2 + beta-alanine  (cytoplasm)
   Genes: PAND_ECOLI

3. R8F756DED, EC 2.7.1.33
   ATP + (R)-pantothenate → H(+) + (R)-4'-phosphopantothenate + ADP  (cytoplasm)
   Genes: COAA_ECOLI

4. RA8B728FF, EC 6.3.2.5
   (R)-4'-phosphopantothenate + L-cysteine + CTP → H(+) + diphosphate + CMP + N-[(R)-4-phosphopantothenoyl]-L-cysteine  (cytoplasm)
   Genes: COABC_ECOLI